Pathway: Chloroalkane and chloroalkene degradation - Klebsiella michiganensis HKOPL1
KEGG pathway koy00625
Organism: Klebsiella michiganensis HKOPL1 (Prokaryotes > Bacteria > Enterobacteria > Klebsiella)
Genes are placed on KEGG's reference pathway by orthology. The organism may not use every step.
Class: Metabolism > Xenobiotics biodegradation and metabolism

[Reactions]
trans-3-Chloro-2-propene-1-ol => trans-3-Chloroallyl aldehyde. trans-3-Chloro-2-propene-1-ol + NAD+ <=> trans-3-Chloroallyl aldehyde + NADH + H+ (R05233, EC 1.1.1.1). Catalysed by S-(hydroxymethyl)glutathione dehydrogenase / alcohol dehydrogenase: J415_18030; acetaldehyde dehydrogenase / alcohol dehydrogenase: J415_14620; alcohol dehydrogenase, propanol-preferring: J415_17530; alcohol dehydrogenase: J415_02575.
cis-3-Chloro-2-propene-1-ol => cis-3-Chloroallyl aldehyde. cis-3-Chloro-2-propene-1-ol + NAD+ <=> cis-3-Chloroallyl aldehyde + NADH + H+ (R05234, EC 1.1.1.1). Catalysed by S-(hydroxymethyl)glutathione dehydrogenase / alcohol dehydrogenase: J415_18030; acetaldehyde dehydrogenase / alcohol dehydrogenase: J415_14620; alcohol dehydrogenase, propanol-preferring: J415_17530; alcohol dehydrogenase: J415_02575.
Acetylene => Ethylene. Acetylene + Reduced ferredoxin + 2 H+ + ATP + H2O <=> Ethylene + Oxidized ferredoxin + ADP + Orthophosphate (R05496, EC 1.18.6.1). Catalysed by nitrogenase molybdenum-iron protein alpha chain: J415_12675; nitrogenase iron protein NifH: J415_12680; nitrogenase molybdenum-iron protein beta chain: J415_12670.
